AGORA2 Helicobacter pylori Gambia94 24: Purine catabolism
Organism: Helicobacter pylori Gambia94 24
10 reactions and 11 genes.
Reactions are grouped by the subsystem they have in other AGORA2 strains.

- 5-Hydroxyisourate + Water <-> 5-Hydroxy-2-oxo-4-ureido-2,5-dihydro-1H-imidazole-5-carboxylate + proton in the cytoplasm. 5-Hydroxyisourate amidohydrolase, encoded by WP_000406721.1 or HPGAM_RS02915 or WP_000924873.1 or HPGAM_RS01455.
- Nebularine + hydrogenphosphate <-> Purine + alpha-D-Ribose 1-phosphate in the cytoplasm. Purine nucleoside:orthophosphate ribosyltransferase, encoded by WP_000187737.1 or WP_000725445.1.
- Guanosine + hydrogenphosphate <-> Guanine + alpha-D-Ribose 1-phosphate in the cytoplasm. Purine-Nucleoside Phosphorylase (Guanosine) (EC 2.4.2.1, 2.4.2.15), encoded by HPGAM_RS05850 or WP_000725445.1 or WP_000187737.1 or WP_000404045.1.
- Deoxyguanosine + hydrogenphosphate <-> 2-Deoxy-D-ribose 1-phosphate + Guanine in the cytoplasm. Purine-Nucleoside Phosphorylase (Deoxyguanosine) (EC 2.4.2.1, 2.4.2.4), encoded by HPGAM_RS05850 or WP_000725445.1 or WP_000187737.1.
- 2-deoxyadenosine + hydrogenphosphate <-> 2-Deoxy-D-ribose 1-phosphate + Adenine in the cytoplasm. Purine-Nucleoside Phosphorylase (Deoxyadenosine) (EC 2.4.2.1), encoded by HPGAM_RS05850 or WP_000187737.1 or WP_000725445.1.
- Deoxyinosine + hydrogenphosphate <-> 2-Deoxy-D-ribose 1-phosphate + Hypoxanthine in the cytoplasm. Purine-Nucleoside Phosphorylase (Deoxyinosine) (EC 2.4.2.1, 2.4.2.4), encoded by HPGAM_RS05850 or WP_000187737.1 or WP_000725445.1.
- Inosine + hydrogenphosphate <-> Hypoxanthine + alpha-D-Ribose 1-phosphate in the cytoplasm. Purine-Nucleoside Phosphorylase (Inosine) (EC 2.4.2.1, 2.4.2.15), encoded by HPGAM_RS05850 or WP_000725445.1 or WP_000187737.1 or WP_000404045.1.
- 5-Ureido-4-imidazole carboxylate + Water + 2 proton <-> 4-Amino-5-imidazolecarboxylic acid + Carbon dioxide + Ammonium in the cytoplasm. 5-Ureido-4-imidazole carboxylate hydrolase, encoded by WP_000827181.1 or HPGAM_RS00250.
- Water + Ureidoglycine <-> Ammonium + (-)-Ureidoglycolate in the cytoplasm. Ureidoglycine aminohydrolase (EC 3.5.3.26), encoded by WP_000827181.1 or HPGAM_RS00250.
- Diphosphate + Xanthosine 5-phosphate <-> 5-Phospho-alpha-D-ribose 1-diphosphate + Xanthine in the cytoplasm. Xanthine phosphoribosyltransferase, reversible (EC 2.4.2.22, 2.4.2.8), encoded by HPGAM_RS03670.